Teichoic acid biosynthesis - Borreliella garinii NMJW1
KEGG pathway bgn00552
Organism: Borreliella garinii NMJW1 (Prokaryotes > Bacteria > Spirochaetota > Borreliella)
The steps and any description are KEGG's general ones. This genome's genes are matched to them by orthology.
Class: Metabolism > Glycan biosynthesis and metabolism

Reactions
  di-trans,poly-cis-Undecaprenyl diphosphate => di-trans,poly-cis-Undecaprenyl phosphate. di-trans,poly-cis-Undecaprenyl diphosphate + H2O <=> di-trans,poly-cis-Undecaprenyl phosphate + Orthophosphate (R05627, EC 3.6.1.27). Catalysed by undecaprenyl-diphosphatase: BgCN_0263.
  UDP-D-glucose + 1,2-Diacyl-sn-glycerol => alpha-Glc-DAG. UDP-D-glucose + 1,2-Diacyl-sn-glycerol <=> UDP + alpha-Glc-DAG (R12902, EC 2.4.1.337). Catalysed by 1,2-diacylglycerol 3-alpha-glucosyltransferase: BgCN_0469.
